One subsystem of v4.1.2 (Halion1/dFBA-Y.lipo), a genome-scale metabolic model of Yarrowia lipolytica: 6 reactions and 5 genes.

reaction | equation | compartment | EC | gene rule | PMID
acetyl-CoA C-acetyltransferase | 2 acetyl-CoA -> acetoacetyl-CoA + coenzyme A | cytoplasm | 2.3.1.9 | YALI0B08536g or YALI0E11099g | -
hydroxymethylglutaryl CoA synthase | acetoacetyl-CoA + acetyl-CoA + H2O -> 3-hydroxy-3-methylglutaryl-CoA + coenzyme A + H+ | cytoplasm | 2.3.3.10 | YALI0F30481g | -
acetyl-CoA C-acetyltransferase | 2 acetyl-CoA -> acetoacetyl-CoA + coenzyme A | mitochondrion | 2.3.1.9 | YALI0B08536g or YALI0E11099g | -
hydroxymethylglutaryl CoA synthase | acetoacetyl-CoA + acetyl-CoA + H2O -> 3-hydroxy-3-methylglutaryl-CoA + coenzyme A + H+ | mitochondrion | 2.3.3.10 | YALI0F30481g | -
hydroxymethylglutaryl-CoA lyase | 3-hydroxy-3-methylglutaryl-CoA -> acetyl-CoA + acetoacetate | mitochondrion | 4.1.3.4 | YALI0B22550g | -
succinyl-CoA:acetoacetate CoA-transferase | succinyl-CoA + acetoacetate <-> acetoacetyl-CoA + succinate | mitochondrion | 2.8.3.5 | YALI0F26587g | -

Subsystem: Synthesis and degradation of ketone bodies